Pathway: Fatty acid metabolism - Callorhinchus milii (elephant shark)
KEGG pathway cmk01212
Organism: Callorhinchus milii (elephant shark) (Eukaryotes > Animals > other Vertebrates > Cartilaginous fishes)
Projected from a reference pathway through KEGG orthologs, so not all of it need apply to this organism.
Class: Pathway map

Fatty acid biosynthesis, elongation (module M00083, complete in this genome):
1. Acetyl-[acyl-carrier protein] + Malonyl-[acyl-carrier protein] => Acetoacetyl-[acp]. Acetyl-[acyl-carrier protein] + Malonyl-[acyl-carrier protein] <=> Acetoacetyl-[acp] + CO2 + Acyl-carrier protein (R04355, EC 2.3.1.179, 2.3.1.85). Catalysed by fatty acid synthase, animal type: fasn (103175468); 3-oxoacyl-[acyl-carrier-protein] synthase II: oxsm (103179949).
2. Acetoacetyl-[acp] => (3R)-3-Hydroxybutanoyl-[acyl-carrier protein]. (3R)-3-Hydroxybutanoyl-[acyl-carrier protein] + NADP+ <=> Acetoacetyl-[acp] + NADPH + H+ (R04533, EC 2.3.1.85). Catalysed by fatty acid synthase, animal type: fasn.
3. (3R)-3-Hydroxybutanoyl-[acyl-carrier protein] => But-2-enoyl-[acyl-carrier protein]. (3R)-3-Hydroxybutanoyl-[acyl-carrier protein] <=> But-2-enoyl-[acyl-carrier protein] + H2O (R04428, EC 2.3.1.85, 4.2.1.-). Catalysed by fatty acid synthase, animal type: fasn; 3-hydroxyacyl-thioester dehydratase, animal type: 103190039.
4. But-2-enoyl-[acyl-carrier protein] => Butyryl-[acp]. Butyryl-[acp] + NADP+ <=> But-2-enoyl-[acyl-carrier protein] + NADPH + H+ (R04430, EC 2.3.1.85, 1.3.1.-). Catalysed by fatty acid synthase, animal type: fasn; mitochondrial enoyl-[acyl-carrier protein] reductase / trans-2-enoyl-CoA reductase: mecr (103179492).
5. Butyryl-[acp] + Malonyl-[acyl-carrier protein] => 3-Oxohexanoyl-[acp]. Butyryl-[acp] + Malonyl-[acyl-carrier protein] <=> 3-Oxohexanoyl-[acp] + CO2 + Acyl-carrier protein (R04952, EC 2.3.1.179, 2.3.1.85). Catalysed by fatty acid synthase, animal type: fasn; 3-oxoacyl-[acyl-carrier-protein] synthase II: oxsm.
6. 3-Oxohexanoyl-[acp] => (3R)-3-Hydroxyhexanoyl-[acyl-carrier protein]. (3R)-3-Hydroxyhexanoyl-[acyl-carrier protein] + NADP+ <=> 3-Oxohexanoyl-[acp] + NADPH + H+ (R04953, EC 2.3.1.85). Catalysed by fatty acid synthase, animal type: fasn.
7. (3R)-3-Hydroxyhexanoyl-[acyl-carrier protein] => trans-Hex-2-enoyl-[acp]. (3R)-3-Hydroxyhexanoyl-[acyl-carrier protein] <=> trans-Hex-2-enoyl-[acp] + H2O (R04954, EC 2.3.1.85, 4.2.1.-). Catalysed by fatty acid synthase, animal type: fasn; 3-hydroxyacyl-thioester dehydratase, animal type: 103190039.
8. trans-Hex-2-enoyl-[acp] => Hexanoyl-[acp]. Hexanoyl-[acp] + NADP+ <=> trans-Hex-2-enoyl-[acp] + NADPH + H+ (R04956, EC 2.3.1.85, 1.3.1.-). Catalysed by fatty acid synthase, animal type: fasn; mitochondrial enoyl-[acyl-carrier protein] reductase / trans-2-enoyl-CoA reductase: mecr.
9. Hexanoyl-[acp] + Malonyl-[acyl-carrier protein] => 3-Oxooctanoyl-[acp]. Hexanoyl-[acp] + Malonyl-[acyl-carrier protein] <=> 3-Oxooctanoyl-[acp] + CO2 + Acyl-carrier protein (R04957, EC 2.3.1.179, 2.3.1.85). Catalysed by fatty acid synthase, animal type: fasn; 3-oxoacyl-[acyl-carrier-protein] synthase II: oxsm.
10. 3-Oxooctanoyl-[acp] => (3R)-3-Hydroxyoctanoyl-[acyl-carrier protein]. (3R)-3-Hydroxyoctanoyl-[acyl-carrier protein] + NADP+ <=> 3-Oxooctanoyl-[acp] + NADPH + H+ (R04536, EC 2.3.1.85). Catalysed by fatty acid synthase, animal type: fasn.
11. (3R)-3-Hydroxyoctanoyl-[acyl-carrier protein] => trans-Oct-2-enoyl-[acp]. (3R)-3-Hydroxyoctanoyl-[acyl-carrier protein] <=> trans-Oct-2-enoyl-[acp] + H2O (R04537, EC 2.3.1.85, 4.2.1.-). Catalysed by fatty acid synthase, animal type: fasn; 3-hydroxyacyl-thioester dehydratase, animal type: 103190039.
12. trans-Oct-2-enoyl-[acp] => Octanoyl-[acp]. Octanoyl-[acp] + NADP+ <=> trans-Oct-2-enoyl-[acp] + NADPH + H+ (R04959, EC 2.3.1.85, 1.3.1.-). Catalysed by fatty acid synthase, animal type: fasn; mitochondrial enoyl-[acyl-carrier protein] reductase / trans-2-enoyl-CoA reductase: mecr.
13. Octanoyl-[acp] + Malonyl-[acyl-carrier protein] => 3-Oxodecanoyl-[acp]. Octanoyl-[acp] + Malonyl-[acyl-carrier protein] <=> 3-Oxodecanoyl-[acp] + CO2 + Acyl-carrier protein (R04960, EC 2.3.1.179, 2.3.1.85). Catalysed by fatty acid synthase, animal type: fasn; 3-oxoacyl-[acyl-carrier-protein] synthase II: oxsm.
14. 3-Oxodecanoyl-[acp] => (3R)-3-Hydroxydecanoyl-[acyl-carrier protein]. (3R)-3-Hydroxydecanoyl-[acyl-carrier protein] + NADP+ <=> 3-Oxodecanoyl-[acp] + NADPH (R04534, EC 2.3.1.85). Catalysed by fatty acid synthase, animal type: fasn.
15. (3R)-3-Hydroxydecanoyl-[acyl-carrier protein] => trans-Dec-2-enoyl-[acp]. (3R)-3-Hydroxydecanoyl-[acyl-carrier protein] <=> trans-Dec-2-enoyl-[acp] + H2O (R04535, EC 2.3.1.85, 4.2.1.-). Catalysed by fatty acid synthase, animal type: fasn; 3-hydroxyacyl-thioester dehydratase, animal type: 103190039.
16. trans-Dec-2-enoyl-[acp] => Decanoyl-[acp]. Decanoyl-[acp] + NADP+ <=> trans-Dec-2-enoyl-[acp] + NADPH + H+ (R04962, EC 2.3.1.85, 1.3.1.-). Catalysed by fatty acid synthase, animal type: fasn; mitochondrial enoyl-[acyl-carrier protein] reductase / trans-2-enoyl-CoA reductase: mecr.
17. Decanoyl-[acp] + Malonyl-[acyl-carrier protein] => 3-Oxododecanoyl-[acp]. Decanoyl-[acp] + Malonyl-[acyl-carrier protein] <=> 3-Oxododecanoyl-[acp] + CO2 + Acyl-carrier protein (R04963, EC 2.3.1.179, 2.3.1.85). Catalysed by fatty acid synthase, animal type: fasn; 3-oxoacyl-[acyl-carrier-protein] synthase II: oxsm.
18. 3-Oxododecanoyl-[acp] => (3R)-3-Hydroxydodecanoyl-[acyl-carrier protein]. (3R)-3-Hydroxydodecanoyl-[acyl-carrier protein] + NADP+ <=> 3-Oxododecanoyl-[acp] + NADPH + H+ (R04964, EC 2.3.1.85). Catalysed by fatty acid synthase, animal type: fasn.
19. (3R)-3-Hydroxydodecanoyl-[acyl-carrier protein] => trans-Dodec-2-enoyl-[acp]. (3R)-3-Hydroxydodecanoyl-[acyl-carrier protein] <=> trans-Dodec-2-enoyl-[acp] + H2O (R04965, EC 2.3.1.85, 4.2.1.-). Catalysed by fatty acid synthase, animal type: fasn; 3-hydroxyacyl-thioester dehydratase, animal type: 103190039.
20. trans-Dodec-2-enoyl-[acp] => Dodecanoyl-[acyl-carrier protein]. Dodecanoyl-[acyl-carrier protein] + NADP+ <=> trans-Dodec-2-enoyl-[acp] + NADPH + H+ (R04725, EC 2.3.1.85, 1.3.1.-). Catalysed by fatty acid synthase, animal type: fasn; mitochondrial enoyl-[acyl-carrier protein] reductase / trans-2-enoyl-CoA reductase: mecr.
21. Dodecanoyl-[acyl-carrier protein] + Malonyl-[acyl-carrier protein] => 3-Oxotetradecanoyl-[acp]. Dodecanoyl-[acyl-carrier protein] + Malonyl-[acyl-carrier protein] <=> 3-Oxotetradecanoyl-[acp] + CO2 + Acyl-carrier protein (R04726, EC 2.3.1.179, 2.3.1.85). Catalysed by fatty acid synthase, animal type: fasn; 3-oxoacyl-[acyl-carrier-protein] synthase II: oxsm.
22. 3-Oxotetradecanoyl-[acp] => (3R)-3-Hydroxytetradecanoyl-[acyl-carrier protein]. (3R)-3-Hydroxytetradecanoyl-[acyl-carrier protein] + NADP+ <=> 3-Oxotetradecanoyl-[acp] + NADPH + H+ (R04566, EC 2.3.1.85). Catalysed by fatty acid synthase, animal type: fasn.
23. (3R)-3-Hydroxytetradecanoyl-[acyl-carrier protein] => trans-Tetradec-2-enoyl-[acp]. (3R)-3-Hydroxytetradecanoyl-[acyl-carrier protein] <=> trans-Tetradec-2-enoyl-[acp] + H2O (R04568, EC 2.3.1.85, 4.2.1.-). Catalysed by fatty acid synthase, animal type: fasn; 3-hydroxyacyl-thioester dehydratase, animal type: 103190039.
24. trans-Tetradec-2-enoyl-[acp] => Tetradecanoyl-[acp]. Tetradecanoyl-[acp] + NADP+ <=> trans-Tetradec-2-enoyl-[acp] + NADPH + H+ (R04967, EC 2.3.1.85, 1.3.1.-). Catalysed by fatty acid synthase, animal type: fasn; mitochondrial enoyl-[acyl-carrier protein] reductase / trans-2-enoyl-CoA reductase: mecr.
25. Tetradecanoyl-[acp] + Malonyl-[acyl-carrier protein] => 3-Oxohexadecanoyl-[acp]. Tetradecanoyl-[acp] + Malonyl-[acyl-carrier protein] <=> 3-Oxohexadecanoyl-[acp] + CO2 + Acyl-carrier protein (R04968, EC 2.3.1.179, 2.3.1.85). Catalysed by fatty acid synthase, animal type: fasn; 3-oxoacyl-[acyl-carrier-protein] synthase II: oxsm.
26. 3-Oxohexadecanoyl-[acp] => (3R)-3-Hydroxypalmitoyl-[acyl-carrier protein]. (3R)-3-Hydroxypalmitoyl-[acyl-carrier protein] + NADP+ <=> 3-Oxohexadecanoyl-[acp] + NADPH + H+ (R04543, EC 2.3.1.85). Catalysed by fatty acid synthase, animal type: fasn.
27. (3R)-3-Hydroxypalmitoyl-[acyl-carrier protein] => trans-Hexadec-2-enoyl-[acp]. (3R)-3-Hydroxypalmitoyl-[acyl-carrier protein] <=> trans-Hexadec-2-enoyl-[acp] + H2O (R04544, EC 2.3.1.85, 4.2.1.-). Catalysed by fatty acid synthase, animal type: fasn; 3-hydroxyacyl-thioester dehydratase, animal type: 103190039.
28. trans-Hexadec-2-enoyl-[acp] => Hexadecanoyl-[acp]. Hexadecanoyl-[acp] + NADP+ <=> trans-Hexadec-2-enoyl-[acp] + NADPH + H+ (R04970, EC 2.3.1.85, 1.3.1.-). Catalysed by fatty acid synthase, animal type: fasn; mitochondrial enoyl-[acyl-carrier protein] reductase / trans-2-enoyl-CoA reductase: mecr.

beta-Oxidation (module M00087, complete in this genome):
1. Palmitoyl-CoA => trans-Hexadec-2-enoyl-CoA. Palmitoyl-CoA + FAD <=> trans-Hexadec-2-enoyl-CoA + FADH2 (R01279, EC 1.3.3.6, 1.3.8.7, 1.3.8.8). Catalysed by acyl-CoA oxidase: acox1 (103175663), acox3 (103177355); acyl-CoA dehydrogenase: acadm (103174736); long-chain-acyl-CoA dehydrogenase: acadl (103182964).
2. trans-Hexadec-2-enoyl-CoA <=> (S)-3-Hydroxyhexadecanoyl-CoA. (S)-3-Hydroxyhexadecanoyl-CoA <=> trans-Hexadec-2-enoyl-CoA + H2O (R04738, EC 4.2.1.17). Catalysed by enoyl-CoA hydratase: echs1 (103182105); enoyl-CoA hydratase / long-chain 3-hydroxyacyl-CoA dehydrogenase: 103183149.
3. (S)-3-Hydroxyhexadecanoyl-CoA <=> 3-Oxopalmitoyl-CoA. (S)-3-Hydroxyhexadecanoyl-CoA + NAD+ <=> 3-Oxopalmitoyl-CoA + NADH + H+ (R04737, EC 1.1.1.211, 1.1.1.35). Catalysed by 3-hydroxyacyl-CoA dehydrogenase: hadh (103182114); enoyl-CoA hydratase / long-chain 3-hydroxyacyl-CoA dehydrogenase: 103183149.
4. 3-Oxopalmitoyl-CoA <=> Tetradecanoyl-CoA + Acetyl-CoA. Tetradecanoyl-CoA + Acetyl-CoA <=> CoA + 3-Oxopalmitoyl-CoA (R03991, EC 2.3.1.16). Catalysed by acetyl-CoA acyltransferase 2: acaa2 (103187341); acetyl-CoA acyltransferase: hadhb (103183148); acetyl-CoA acyltransferase 1: acaa1 (103191285).
5. Tetradecanoyl-CoA => trans-Tetradec-2-enoyl-CoA. Tetradecanoyl-CoA + FAD <=> trans-Tetradec-2-enoyl-CoA + FADH2 (R03990, EC 1.3.3.6, 1.3.8.7, 1.3.8.8). Catalysed by acyl-CoA oxidase: acox1, acox3; acyl-CoA dehydrogenase: acadm; long-chain-acyl-CoA dehydrogenase: acadl.
6. trans-Tetradec-2-enoyl-CoA <=> (S)-3-Hydroxytetradecanoyl-CoA. (S)-3-Hydroxytetradecanoyl-CoA <=> trans-Tetradec-2-enoyl-CoA + H2O (R04740, EC 4.2.1.17). Catalysed by enoyl-CoA hydratase: echs1; enoyl-CoA hydratase / long-chain 3-hydroxyacyl-CoA dehydrogenase: 103183149.
7. (S)-3-Hydroxytetradecanoyl-CoA <=> 3-Oxotetradecanoyl-CoA. (S)-3-Hydroxytetradecanoyl-CoA + NAD+ <=> 3-Oxotetradecanoyl-CoA + NADH (R04739, EC 1.1.1.211, 1.1.1.35). Catalysed by 3-hydroxyacyl-CoA dehydrogenase: hadh; enoyl-CoA hydratase / long-chain 3-hydroxyacyl-CoA dehydrogenase: 103183149.
8. 3-Oxotetradecanoyl-CoA <=> Lauroyl-CoA + Acetyl-CoA. Lauroyl-CoA + Acetyl-CoA <=> CoA + 3-Oxotetradecanoyl-CoA (R03858, EC 2.3.1.16). Catalysed by acetyl-CoA acyltransferase 2: acaa2; acetyl-CoA acyltransferase: hadhb; acetyl-CoA acyltransferase 1: acaa1.
9. Lauroyl-CoA => 2-trans-Dodecenoyl-CoA. Lauroyl-CoA + FAD <=> 2-trans-Dodecenoyl-CoA + FADH2 (R03857, EC 1.3.3.6, 1.3.8.7, 1.3.8.8). Catalysed by acyl-CoA oxidase: acox1, acox3; acyl-CoA dehydrogenase: acadm; long-chain-acyl-CoA dehydrogenase: acadl.
10. 2-trans-Dodecenoyl-CoA <=> (S)-3-Hydroxydodecanoyl-CoA. (S)-3-Hydroxydodecanoyl-CoA <=> 2-trans-Dodecenoyl-CoA + H2O (R04170, EC 4.2.1.17). Catalysed by enoyl-CoA hydratase: echs1; enoyl-CoA hydratase / long-chain 3-hydroxyacyl-CoA dehydrogenase: 103183149.
11. (S)-3-Hydroxydodecanoyl-CoA <=> 3-Oxododecanoyl-CoA. (S)-3-Hydroxydodecanoyl-CoA + NAD+ <=> 3-Oxododecanoyl-CoA + NADH + H+ (R04741, EC 1.1.1.211, 1.1.1.35). Catalysed by 3-hydroxyacyl-CoA dehydrogenase: hadh; enoyl-CoA hydratase / long-chain 3-hydroxyacyl-CoA dehydrogenase: 103183149.
12. 3-Oxododecanoyl-CoA <=> Decanoyl-CoA + Acetyl-CoA. Decanoyl-CoA + Acetyl-CoA <=> CoA + 3-Oxododecanoyl-CoA (R04742, EC 2.3.1.16). Catalysed by acetyl-CoA acyltransferase 2: acaa2; acetyl-CoA acyltransferase: hadhb; acetyl-CoA acyltransferase 1: acaa1.
13. Decanoyl-CoA => trans-Dec-2-enoyl-CoA. Decanoyl-CoA + FAD <=> trans-Dec-2-enoyl-CoA + FADH2 (R04754, EC 1.3.3.6, 1.3.8.7, 1.3.8.8). Catalysed by acyl-CoA oxidase: acox1, acox3; acyl-CoA dehydrogenase: acadm; long-chain-acyl-CoA dehydrogenase: acadl.
14. trans-Dec-2-enoyl-CoA <=> (S)-Hydroxydecanoyl-CoA. (S)-Hydroxydecanoyl-CoA <=> trans-Dec-2-enoyl-CoA + H2O (R04744, EC 4.2.1.17). Catalysed by enoyl-CoA hydratase: echs1; enoyl-CoA hydratase / long-chain 3-hydroxyacyl-CoA dehydrogenase: 103183149.
15. (S)-Hydroxydecanoyl-CoA <=> 3-Oxodecanoyl-CoA. (S)-Hydroxydecanoyl-CoA + NAD+ <=> 3-Oxodecanoyl-CoA + NADH + H+ (R04743, EC 1.1.1.211, 1.1.1.35). Catalysed by 3-hydroxyacyl-CoA dehydrogenase: hadh; enoyl-CoA hydratase / long-chain 3-hydroxyacyl-CoA dehydrogenase: 103183149.
16. 3-Oxodecanoyl-CoA <=> Octanoyl-CoA + Acetyl-CoA. Octanoyl-CoA + Acetyl-CoA <=> CoA + 3-Oxodecanoyl-CoA (R03778, EC 2.3.1.16). Catalysed by acetyl-CoA acyltransferase 2: acaa2; acetyl-CoA acyltransferase: hadhb; acetyl-CoA acyltransferase 1: acaa1.
17. Octanoyl-CoA => trans-Oct-2-enoyl-CoA. Octanoyl-CoA + FAD <=> trans-Oct-2-enoyl-CoA + FADH2 (R03777, EC 1.3.3.6, 1.3.8.7, 1.3.8.8). Catalysed by acyl-CoA oxidase: acox1, acox3; acyl-CoA dehydrogenase: acadm; long-chain-acyl-CoA dehydrogenase: acadl.
18. trans-Oct-2-enoyl-CoA <=> (S)-3-Hydroxyoctanoyl-CoA. (S)-3-Hydroxyoctanoyl-CoA <=> trans-Oct-2-enoyl-CoA + H2O (R04746, EC 4.2.1.17). Catalysed by enoyl-CoA hydratase: echs1; enoyl-CoA hydratase / long-chain 3-hydroxyacyl-CoA dehydrogenase: 103183149.
19. (S)-3-Hydroxyoctanoyl-CoA <=> 3-Oxooctanoyl-CoA. (S)-3-Hydroxyoctanoyl-CoA + NAD+ <=> 3-Oxooctanoyl-CoA + NADH + H+ (R04745, EC 1.1.1.211, 1.1.1.35). Catalysed by 3-hydroxyacyl-CoA dehydrogenase: hadh; enoyl-CoA hydratase / long-chain 3-hydroxyacyl-CoA dehydrogenase: 103183149.
20. 3-Oxooctanoyl-CoA <=> Hexanoyl-CoA + Acetyl-CoA. Hexanoyl-CoA + Acetyl-CoA <=> CoA + 3-Oxooctanoyl-CoA (R04747, EC 2.3.1.16). Catalysed by acetyl-CoA acyltransferase 2: acaa2; acetyl-CoA acyltransferase: hadhb; acetyl-CoA acyltransferase 1: acaa1.
21. Hexanoyl-CoA => trans-Hex-2-enoyl-CoA. Hexanoyl-CoA + FAD <=> trans-Hex-2-enoyl-CoA + FADH2 (R04751, EC 1.3.3.6, 1.3.8.1, 1.3.8.5, 1.3.8.7, 1.3.8.8). Catalysed by acyl-CoA oxidase: acox1, acox3; butyryl-CoA dehydrogenase: acads (103182182); acyl-CoA dehydrogenase: acadm; long-chain-acyl-CoA dehydrogenase: acadl; short-chain 2-methylacyl-CoA dehydrogenase: acadsb (103185437).
22. trans-Hex-2-enoyl-CoA <=> (S)-Hydroxyhexanoyl-CoA. (S)-Hydroxyhexanoyl-CoA <=> trans-Hex-2-enoyl-CoA + H2O (R04749, EC 4.2.1.17). Catalysed by enoyl-CoA hydratase: echs1; enoyl-CoA hydratase / long-chain 3-hydroxyacyl-CoA dehydrogenase: 103183149.
23. (S)-Hydroxyhexanoyl-CoA <=> 3-Oxohexanoyl-CoA. (S)-Hydroxyhexanoyl-CoA + NAD+ <=> 3-Oxohexanoyl-CoA + NADH + H+ (R04748, EC 1.1.1.211, 1.1.1.35). Catalysed by 3-hydroxyacyl-CoA dehydrogenase: hadh; enoyl-CoA hydratase / long-chain 3-hydroxyacyl-CoA dehydrogenase: 103183149.
24. 3-Oxohexanoyl-CoA <=> Butanoyl-CoA + Acetyl-CoA. Acetyl-CoA + Butanoyl-CoA <=> CoA + 3-Oxohexanoyl-CoA (R01177, EC 2.3.1.16, 2.3.1.9). Catalysed by acetyl-CoA C-acetyltransferase: 103178593, acat1 (103186520), 103191217, 121848070; acetyl-CoA acyltransferase 2: acaa2; acetyl-CoA acyltransferase: hadhb; acetyl-CoA acyltransferase 1: acaa1.
25. Butanoyl-CoA <=> Crotonoyl-CoA. Butanoyl-CoA + FAD <=> FADH2 + Crotonoyl-CoA (R01175, EC 1.3.3.6, 1.3.8.1, 1.3.8.7). Catalysed by acyl-CoA oxidase: acox1, acox3; butyryl-CoA dehydrogenase: acads; acyl-CoA dehydrogenase: acadm; short-chain 2-methylacyl-CoA dehydrogenase: acadsb.
26. Crotonoyl-CoA <=> (S)-3-Hydroxybutanoyl-CoA. (S)-3-Hydroxybutanoyl-CoA <=> Crotonoyl-CoA + H2O (R03026, EC 4.2.1.17). Catalysed by enoyl-CoA hydratase: echs1; enoyl-CoA hydratase / long-chain 3-hydroxyacyl-CoA dehydrogenase: 103183149.
27. (S)-3-Hydroxybutanoyl-CoA <=> Acetoacetyl-CoA. (S)-3-Hydroxybutanoyl-CoA + NAD+ <=> Acetoacetyl-CoA + NADH + H+ (R01975, EC 1.1.1.35). Catalysed by 3-hydroxyacyl-CoA dehydrogenase: hadh.
28. Acetoacetyl-CoA <=> Acetyl-CoA. 2 Acetyl-CoA <=> CoA + Acetoacetyl-CoA (R00238, EC 2.3.1.16, 2.3.1.9). Catalysed by acetyl-CoA C-acetyltransferase: 103178593, acat1, 103191217, 121848070; acetyl-CoA acyltransferase 2: acaa2; acetyl-CoA acyltransferase: hadhb; acetyl-CoA acyltransferase 1: acaa1.

Fatty acid elongation in mitochondria (module M00085, complete in this genome):
1. Acyl-CoA + Acetyl-CoA => 3-Oxoacyl-CoA. Acyl-CoA + Acetyl-CoA <=> CoA + 3-Oxoacyl-CoA (R00391, EC 2.3.1.16). Catalysed by acetyl-CoA acyltransferase 2: acaa2; acetyl-CoA acyltransferase: hadhb.
2. 3-Oxoacyl-CoA => (3S)-3-Hydroxyacyl-CoA. (3S)-3-Hydroxyacyl-CoA + NAD+ <=> 3-Oxoacyl-CoA + NADH + H+ (R01778, EC 1.1.1.211, 1.1.1.35). Catalysed by 3-hydroxyacyl-CoA dehydrogenase: hadh; enoyl-CoA hydratase / long-chain 3-hydroxyacyl-CoA dehydrogenase: 103183149.
3. (3S)-3-Hydroxyacyl-CoA => trans-2,3-Dehydroacyl-CoA. (3S)-3-Hydroxyacyl-CoA <=> trans-2,3-Dehydroacyl-CoA + H2O (R02685, EC 4.2.1.17). Catalysed by enoyl-CoA hydratase: echs1; enoyl-CoA hydratase / long-chain 3-hydroxyacyl-CoA dehydrogenase: 103183149.
4. trans-2,3-Dehydroacyl-CoA => Acyl-CoA. Acyl-CoA + NADP+ <=> trans-2,3-Dehydroacyl-CoA + NADPH + H+ (R07162, EC 1.3.1.38). Catalysed by mitochondrial enoyl-[acyl-carrier protein] reductase / trans-2-enoyl-CoA reductase: mecr.
5. From the substrate of step 1: Butanoyl-CoA + Acetyl-CoA <=> 3-Oxohexanoyl-CoA. Reaction R01177 (103178593, acat1, 103191217, 121848070, acaa2, hadhb, acaa1), as in step 24 of module M00087.
6. 3-Oxohexanoyl-CoA <=> (S)-Hydroxyhexanoyl-CoA. Reaction R04748 (hadh, 103183149), as in step 23 of module M00087.
7. (S)-Hydroxyhexanoyl-CoA <=> trans-Hex-2-enoyl-CoA. Reaction R04749 (echs1, 103183149), as in step 22 of module M00087.
8. trans-Hex-2-enoyl-CoA => Hexanoyl-CoA. trans-Hex-2-enoyl-CoA + NADPH + H+ <=> Hexanoyl-CoA + NADP+ (R06985, EC 1.3.1.38). Catalysed by mitochondrial enoyl-[acyl-carrier protein] reductase / trans-2-enoyl-CoA reductase: mecr.
9. Hexanoyl-CoA + Acetyl-CoA <=> 3-Oxooctanoyl-CoA. Reaction R04747 (acaa2, hadhb, acaa1), as in step 20 of module M00087.
10. 3-Oxooctanoyl-CoA <=> (S)-3-Hydroxyoctanoyl-CoA. Reaction R04745 (hadh, 103183149), as in step 19 of module M00087.
11. (S)-3-Hydroxyoctanoyl-CoA <=> trans-Oct-2-enoyl-CoA. Reaction R04746 (echs1, 103183149), as in step 18 of module M00087.
12. trans-Oct-2-enoyl-CoA => Octanoyl-CoA. Octanoyl-CoA + NADP+ <=> trans-Oct-2-enoyl-CoA + NADPH + H+ (R03776, EC 1.3.1.38). Catalysed by mitochondrial enoyl-[acyl-carrier protein] reductase / trans-2-enoyl-CoA reductase: mecr.
13. Octanoyl-CoA + Acetyl-CoA <=> 3-Oxodecanoyl-CoA. Reaction R03778 (acaa2, hadhb, acaa1), as in step 16 of module M00087.
14. 3-Oxodecanoyl-CoA <=> (S)-Hydroxydecanoyl-CoA. Reaction R04743 (hadh, 103183149), as in step 15 of module M00087.
15. (S)-Hydroxydecanoyl-CoA <=> trans-Dec-2-enoyl-CoA. Reaction R04744 (echs1, 103183149), as in step 14 of module M00087.
16. trans-Dec-2-enoyl-CoA => Decanoyl-CoA. Decanoyl-CoA + NADP+ <=> trans-Dec-2-enoyl-CoA + NADPH + H+ (R04753, EC 1.3.1.38). Catalysed by mitochondrial enoyl-[acyl-carrier protein] reductase / trans-2-enoyl-CoA reductase: mecr.
17. Decanoyl-CoA + Acetyl-CoA <=> 3-Oxododecanoyl-CoA. Reaction R04742 (acaa2, hadhb, acaa1), as in step 12 of module M00087.
18. 3-Oxododecanoyl-CoA <=> (S)-3-Hydroxydodecanoyl-CoA. Reaction R04741 (hadh, 103183149), as in step 11 of module M00087.
19. (S)-3-Hydroxydodecanoyl-CoA <=> 2-trans-Dodecenoyl-CoA. Reaction R04170 (echs1, 103183149), as in step 10 of module M00087.
20. 2-trans-Dodecenoyl-CoA => Lauroyl-CoA. Lauroyl-CoA + NADP+ <=> 2-trans-Dodecenoyl-CoA + NADPH + H+ (R03856, EC 1.3.1.38). Catalysed by mitochondrial enoyl-[acyl-carrier protein] reductase / trans-2-enoyl-CoA reductase: mecr.
21. Lauroyl-CoA + Acetyl-CoA <=> 3-Oxotetradecanoyl-CoA. Reaction R03858 (acaa2, hadhb, acaa1), as in step 8 of module M00087.
22. 3-Oxotetradecanoyl-CoA <=> (S)-3-Hydroxytetradecanoyl-CoA. Reaction R04739 (hadh, 103183149), as in step 7 of module M00087.
23. (S)-3-Hydroxytetradecanoyl-CoA <=> trans-Tetradec-2-enoyl-CoA. Reaction R04740 (echs1, 103183149), as in step 6 of module M00087.
24. trans-Tetradec-2-enoyl-CoA => Tetradecanoyl-CoA. Tetradecanoyl-CoA + NADP+ <=> trans-Tetradec-2-enoyl-CoA + NADPH + H+ (R03989, EC 1.3.1.38). Catalysed by mitochondrial enoyl-[acyl-carrier protein] reductase / trans-2-enoyl-CoA reductase: mecr.
25. Tetradecanoyl-CoA + Acetyl-CoA <=> 3-Oxopalmitoyl-CoA. Reaction R03991 (acaa2, hadhb, acaa1), as in step 4 of module M00087.
26. 3-Oxopalmitoyl-CoA <=> (S)-3-Hydroxyhexadecanoyl-CoA. Reaction R04737 (hadh, 103183149), as in step 3 of module M00087.
27. (S)-3-Hydroxyhexadecanoyl-CoA <=> trans-Hexadec-2-enoyl-CoA. Reaction R04738 (echs1, 103183149), as in step 2 of module M00087.
28. trans-Hexadec-2-enoyl-CoA => Palmitoyl-CoA. Palmitoyl-CoA + NADP+ <=> trans-Hexadec-2-enoyl-CoA + NADPH + H+ (R01278, EC 1.3.1.38). Catalysed by mitochondrial enoyl-[acyl-carrier protein] reductase / trans-2-enoyl-CoA reductase: mecr.

beta-Oxidation, peroxisome, VLCFA (module M00861, complete in this genome):
1. (6Z,9Z,12Z,15Z,18Z,21Z)-Tetracosahexaenoyl-CoA => (2E,6Z,9Z,12Z,15Z,18Z,21Z)-Tetracosaheptaenoyl-CoA. (6Z,9Z,12Z,15Z,18Z,21Z)-Tetracosahexaenoyl-CoA + Oxygen <=> (2E,6Z,9Z,12Z,15Z,18Z,21Z)-Tetracosaheptaenoyl-CoA + Hydrogen peroxide (R07934, EC 1.3.3.6). Catalysed by acyl-CoA oxidase: acox1, acox3.
2. (2E,6Z,9Z,12Z,15Z,18Z,21Z)-Tetracosaheptaenoyl-CoA => (3R,6Z,9Z,12Z,15Z,18Z,21Z)-3-Hydroxytetracosahexaenoyl-CoA. (3R,6Z,9Z,12Z,15Z,18Z,21Z)-3-Hydroxytetracosahexaenoyl-CoA <=> (2E,6Z,9Z,12Z,15Z,18Z,21Z)-Tetracosaheptaenoyl-CoA + H2O (R07935, EC 4.2.1.119). Catalysed by (3R)-3-hydroxyacyl-CoA dehydrogenase / 3a,7a,12a-trihydroxy-5b-cholest-24-enoyl-CoA hydratase / enoyl-CoA hydratase 2: hsd17b4 (103181119).
3. (3R,6Z,9Z,12Z,15Z,18Z,21Z)-3-Hydroxytetracosahexaenoyl-CoA => (6Z,9Z,12Z,15Z,18Z,21Z)-3-Oxotetracosahexaenoyl-CoA. (3R,6Z,9Z,12Z,15Z,18Z,21Z)-3-Hydroxytetracosahexaenoyl-CoA + NAD+ <=> (6Z,9Z,12Z,15Z,18Z,21Z)-3-Oxotetracosahexaenoyl-CoA + NADH + H+ (R07936, EC 1.1.1.-). Catalysed by (3R)-3-hydroxyacyl-CoA dehydrogenase / 3a,7a,12a-trihydroxy-5b-cholest-24-enoyl-CoA hydratase / enoyl-CoA hydratase 2: hsd17b4.
4. (6Z,9Z,12Z,15Z,18Z,21Z)-3-Oxotetracosahexaenoyl-CoA => (4Z,7Z,10Z,13Z,16Z,19Z)-Docosahexaenoyl-CoA. (4Z,7Z,10Z,13Z,16Z,19Z)-Docosahexaenoyl-CoA + Acetyl-CoA <=> CoA + (6Z,9Z,12Z,15Z,18Z,21Z)-3-Oxotetracosahexaenoyl-CoA (R07937, EC 2.3.1.16, 2.3.1.176). Catalysed by acetyl-CoA acyltransferase 1: acaa1; sterol carrier protein 2: scp2a (103185291).
5. New starting compound: (6Z,9Z,12Z,15Z,18Z)-Tetracosapentaenoyl-CoA => (2E,6Z,9Z,12Z,15Z,18Z)-Tetracosahexaenoyl-CoA. (6Z,9Z,12Z,15Z,18Z)-Tetracosapentaenoyl-CoA + Oxygen <=> (2E,6Z,9Z,12Z,15Z,18Z)-Tetracosahexaenoyl-CoA + Hydrogen peroxide (R07950, EC 1.3.3.6). Catalysed by acyl-CoA oxidase: acox1, acox3.
6. (2E,6Z,9Z,12Z,15Z,18Z)-Tetracosahexaenoyl-CoA => (3R,6Z,9Z,12Z,15Z,18Z)-3-Hydroxytetracosapentaenoyl-CoA. (3R,6Z,9Z,12Z,15Z,18Z)-3-Hydroxytetracosapentaenoyl-CoA <=> (2E,6Z,9Z,12Z,15Z,18Z)-Tetracosahexaenoyl-CoA + H2O (R07951, EC 4.2.1.119). Catalysed by (3R)-3-hydroxyacyl-CoA dehydrogenase / 3a,7a,12a-trihydroxy-5b-cholest-24-enoyl-CoA hydratase / enoyl-CoA hydratase 2: hsd17b4.
7. (3R,6Z,9Z,12Z,15Z,18Z)-3-Hydroxytetracosapentaenoyl-CoA => (6Z,9Z,12Z,15Z,18Z)-3-Oxotetracosapentaenoyl-CoA. (3R,6Z,9Z,12Z,15Z,18Z)-3-Hydroxytetracosapentaenoyl-CoA + NAD+ <=> (6Z,9Z,12Z,15Z,18Z)-3-Oxotetracosapentaenoyl-CoA + NADH + H+ (R07952, EC 1.1.1.-). Catalysed by (3R)-3-hydroxyacyl-CoA dehydrogenase / 3a,7a,12a-trihydroxy-5b-cholest-24-enoyl-CoA hydratase / enoyl-CoA hydratase 2: hsd17b4.
8. (6Z,9Z,12Z,15Z,18Z)-3-Oxotetracosapentaenoyl-CoA => (4Z,7Z,10Z,13Z,16Z)-Docosapentaenoyl-CoA. (4Z,7Z,10Z,13Z,16Z)-Docosapentaenoyl-CoA + Acetyl-CoA <=> CoA + (6Z,9Z,12Z,15Z,18Z)-3-Oxotetracosapentaenoyl-CoA (R07953, EC 2.3.1.16, 2.3.1.176). Catalysed by acetyl-CoA acyltransferase 1: acaa1; sterol carrier protein 2: scp2a.

Fatty acid biosynthesis, initiation (module M00082, complete in this genome):
1. Acetyl-CoA => Malonyl-CoA. ATP + Acetyl-CoA + HCO3- <=> ADP + Orthophosphate + Malonyl-CoA (R00742, EC 6.4.1.2). Catalysed by acetyl-CoA carboxylase / biotin carboxylase 1: acaca (103183372).
2. Malonyl-CoA => Malonyl-[acyl-carrier protein]. Malonyl-CoA + Acyl-carrier protein <=> CoA + Malonyl-[acyl-carrier protein] (R01626, EC 2.3.1.39, 2.3.1.85). Catalysed by [acyl-carrier-protein] S-malonyltransferase: mcat (103181833); fatty acid synthase, animal type: fasn.
3. From the substrate of step 1: Acetyl-CoA => Acetyl-[acyl-carrier protein]. Acetyl-CoA + Acyl-carrier protein <=> CoA + Acetyl-[acyl-carrier protein] (R01624, EC 2.3.1.85). Catalysed by fatty acid synthase, animal type: fasn.
4. Acetyl-[acyl-carrier protein] + Malonyl-[acyl-carrier protein] => Acetoacetyl-[acp]. Reaction R04355 (fasn, oxsm), as in step 1 of module M00083.

Further reactions:
Hexadecanoic acid => Palmitoyl-CoA. ATP + Hexadecanoic acid + CoA <=> AMP + Palmitoyl-CoA + Diphosphate (R01280, EC 6.2.1.3). Catalysed by long-chain-fatty-acid---CoA ligase: 103175318, acsl1a (103178211), acsl4a (103178869), 103183672, acsl5 (103186542); long-chain-fatty-acid---CoA ligase: 103181008, 103181022, acsbg2 (103183485).
Hexadecanoyl-[acp] => Hexadecanoic acid. Hexadecanoyl-[acp] + H2O <=> Acyl-carrier protein + Hexadecanoic acid (R01706, EC 2.3.1.85). Catalysed by fatty acid synthase, animal type: fasn.
Hexadecanoyl-[acp] => 3-Oxostearoyl-[acp]. Hexadecanoyl-[acp] + Malonyl-[acyl-carrier protein] <=> 3-Oxostearoyl-[acp] + Acyl-carrier protein + CO2 (R07762, EC 2.3.1.179, 2.3.1.199). Catalysed by 3-oxoacyl-[acyl-carrier-protein] synthase II: oxsm; elongation of very long chain fatty acids protein 6: 103180891, 103182716.
Palmitoyl-CoA => Hexadecanoic acid. Palmitoyl-CoA + H2O <=> CoA + Hexadecanoic acid (R01274, EC 3.1.2.22). Catalysed by palmitoyl-protein thioesterase: ppt1 (103188689).
Palmitoyl-CoA => 3-Oxostearoyl-CoA. Malonyl-CoA + Palmitoyl-CoA <=> 3-Oxostearoyl-CoA + CoA + CO2 (R07758, EC 2.3.1.199). Catalysed by elongation of very long chain fatty acids protein 6: 103180891, 103182716.
3-Oxostearoyl-CoA => 3-Hydroxyoctadecanoyl-CoA. 3-Oxostearoyl-CoA + NADPH + H+ <=> 3-Hydroxyoctadecanoyl-CoA + NADP+ (R07759, EC 1.1.1.330). Catalysed by 17beta-estradiol 17-dehydrogenase / very-long-chain 3-oxoacyl-CoA reductase: hsd17b12a (103174968).
3-Hydroxyoctadecanoyl-CoA => (2E)-Octadecenoyl-CoA. 3-Hydroxyoctadecanoyl-CoA <=> (2E)-Octadecenoyl-CoA + H2O (R07760, EC 4.2.1.134). Catalysed by very-long-chain (3R)-3-hydroxyacyl-CoA dehydratase: hacd2 (103171834), hacd1 (103181578), hacd4 (103182850), hacd3 (103186443).
(2E)-Octadecenoyl-CoA => Stearoyl-CoA. (2E)-Octadecenoyl-CoA + NADPH + H+ <=> Stearoyl-CoA + NADP+ (R07761, EC 1.3.1.93). Catalysed by very-long-chain enoyl-CoA reductase: 103174648, 103191170.
Links Stearoyl-CoA and Oleoyl-CoA. Stearoyl-CoA + 2 Ferrocytochrome b5 + Oxygen + 2 H+ <=> Oleoyl-CoA + 2 Ferricytochrome b5 + 2 H2O (R02222, EC 1.14.19.1). Catalysed by stearoyl-CoA desaturase (Delta-9 desaturase): 103175777, 103182461.
Linoleoyl-CoA => gamma-Linolenoyl-CoA. Linoleoyl-CoA + 2 Ferrocytochrome b5 + Oxygen + 2 H+ <=> gamma-Linolenoyl-CoA + 2 Ferricytochrome b5 + 2 H2O (R03814, EC 1.14.19.3). Catalysed by acyl-CoA 6-desaturase (Delta-6 desaturase): 103174861.
(9Z,12Z,15Z)-Octadecatrienoyl-CoA => (6Z,9Z,12Z,15Z)-Octadecatetraenoyl-CoA. (9Z,12Z,15Z)-Octadecatrienoyl-CoA + 2 Ferrocytochrome b5 + Oxygen + 2 H+ <=> (6Z,9Z,12Z,15Z)-Octadecatetraenoyl-CoA + 2 Ferricytochrome b5 + 2 H2O (R07933, EC 1.14.19.3). Catalysed by acyl-CoA 6-desaturase (Delta-6 desaturase): 103174861.
Oleoyl-CoA => (6Z,9Z)-Octadecadienoyl-CoA. Oleoyl-CoA + 2 Ferrocytochrome b5 + Oxygen + 2 H+ <=> (6Z,9Z)-Octadecadienoyl-CoA + 2 Ferricytochrome b5 + 2 H2O (R12167, EC 1.14.19.3). Catalysed by acyl-CoA 6-desaturase (Delta-6 desaturase): 103174861.
L-Palmitoylcarnitine => Palmitoyl-CoA. Palmitoyl-CoA + L-Carnitine <=> CoA + L-Palmitoylcarnitine (R01923, EC 2.3.1.21). Catalysed by carnitine O-palmitoyltransferase 1, liver isoform: 103189456; carnitine O-palmitoyltransferase 2: cpt2 (103191252).
(9Z,12Z,15Z,18Z,21Z)-Tetracosapentaenoyl-CoA => (6Z,9Z,12Z,15Z,18Z,21Z)-Tetracosahexaenoyl-CoA. (9Z,12Z,15Z,18Z,21Z)-Tetracosapentaenoyl-CoA + 2 Ferrocytochrome b5 + Oxygen + 2 H+ <=> (6Z,9Z,12Z,15Z,18Z,21Z)-Tetracosahexaenoyl-CoA + 2 Ferricytochrome b5 + 2 H2O (R11110, EC 1.14.19.3). Catalysed by acyl-CoA 6-desaturase (Delta-6 desaturase): 103174861.
(9Z,12Z,15Z,18Z)-Tetracosatetraenoyl-CoA => (6Z,9Z,12Z,15Z,18Z)-Tetracosapentaenoyl-CoA. (9Z,12Z,15Z,18Z)-Tetracosatetraenoyl-CoA + 2 Ferrocytochrome b5 + Oxygen + 2 H+ <=> (6Z,9Z,12Z,15Z,18Z)-Tetracosapentaenoyl-CoA + 2 Ferricytochrome b5 + 2 H2O (R11111, EC 1.14.19.3). Catalysed by acyl-CoA 6-desaturase (Delta-6 desaturase): 103174861.
Icosenoyl-CoA => (8Z,11Z)-Icosadienoyl-CoA. Icosenoyl-CoA + 2 Ferrocytochrome b5 + Oxygen + 2 H+ <=> (8Z,11Z)-Icosadienoyl-CoA + 2 Ferricytochrome b5 + 2 H2O (R12168, EC 1.14.19.3). Catalysed by acyl-CoA 6-desaturase (Delta-6 desaturase): 103174861.
(8Z,11Z)-Icosadienoyl-CoA => (5Z,8Z,11Z)-Icosatrienoyl-CoA. (8Z,11Z)-Icosadienoyl-CoA + 2 Ferrocytochrome b5 + Oxygen + 2 H+ <=> (5Z,8Z,11Z)-Icosatrienoyl-CoA + 2 Ferricytochrome b5 + 2 H2O (R12169, EC 1.14.19.44). Catalysed by acyl-CoA (8-3)-desaturase (Delta-5 desaturase): 103174860.
(11Z,14Z,17Z)-Icosatrienoyl-CoA => (8Z,11Z,14Z,17Z)-Icosatetraenoyl-CoA. (11Z,14Z,17Z)-Icosatrienoyl-CoA + 2 Ferrocytochrome b5 + Oxygen + 2 H+ <=> (8Z,11Z,14Z,17Z)-Icosatetraenoyl-CoA + 2 Ferricytochrome b5 + 2 H2O (R12170, EC 1.14.19.3). Catalysed by acyl-CoA 6-desaturase (Delta-6 desaturase): 103174861.
(8Z,11Z,14Z,17Z)-Icosatetraenoyl-CoA => (5Z,8Z,11Z,14Z,17Z)-Icosapentaenoyl-CoA. (8Z,11Z,14Z,17Z)-Icosatetraenoyl-CoA + 2 Ferrocytochrome b5 + Oxygen + 2 H+ <=> (5Z,8Z,11Z,14Z,17Z)-Icosapentaenoyl-CoA + 2 Ferricytochrome b5 + 2 H2O (R11060, EC 1.14.19.44). Catalysed by acyl-CoA (8-3)-desaturase (Delta-5 desaturase): 103174860.
(11Z,14Z)-Icosadienoyl-CoA => 8,11,14-Eicosatrienoyl-CoA. (11Z,14Z)-Icosadienoyl-CoA + 2 Ferrocytochrome b5 + Oxygen + 2 H+ <=> 8,11,14-Eicosatrienoyl-CoA + 2 Ferricytochrome b5 + 2 H2O (R12171, EC 1.14.19.3). Catalysed by acyl-CoA 6-desaturase (Delta-6 desaturase): 103174861.
8,11,14-Eicosatrienoyl-CoA => Arachidonyl-CoA. 8,11,14-Eicosatrienoyl-CoA + 2 Ferrocytochrome b5 + Oxygen + 2 H+ <=> Arachidonyl-CoA + 2 Ferricytochrome b5 + 2 H2O (R11059, EC 1.14.19.44). Catalysed by acyl-CoA (8-3)-desaturase (Delta-5 desaturase): 103174860.
Malonate => Malonyl-CoA. ATP + Malonate + CoA <=> AMP + Diphosphate + Malonyl-CoA (R12300, EC 6.2.1.76, 6.2.1.-). Catalysed by malonyl-CoA/methylmalonyl-CoA synthetase: acsf3 (103188085).

Other genes on the map:
elovl2 (103184556): elongation of very long chain fatty acids protein 2 [K10205; EC 2.3.1.199]
elovl5 (103179003): elongation of very long chain fatty acids protein 5 [K10244; EC 2.3.1.199]
103174616: elongation of very long chain fatty acids protein 1 [K10247; EC 2.3.1.199]
103181830: elongation of very long chain fatty acids protein 5 [K10249; EC 2.3.1.199]
103182793: elongation of very long chain fatty acids protein 4 [K10249; EC 2.3.1.199]
elovl4a (103186183): elongation of very long chain fatty acids protein 4a [K10249; EC 2.3.1.199]
elovl7a (103177806): elongation of very long chain fatty acids protein 7a [K10250; EC 2.3.1.199]

Modules complete in this genome:
beta-Oxidation, acyl-CoA synthesis (M00086)
Fatty acid elongation in endoplasmic reticulum (M00415)
Fatty acid biosynthesis, initiation (M00082)
Fatty acid biosynthesis, elongation (M00083)
Fatty acid elongation in mitochondria (M00085)
beta-Oxidation (M00087)
beta-Oxidation, peroxisome, VLCFA (M00861)
